AGORA2 Actinomyces sp ICM47: Arginine and proline metabolism
Organism: Actinomyces sp ICM47
9 reactions and 6 genes.

1. 5-deoxyadenosine nuclosidase
   5-Deoxyadenosine + Water => 5-deoxyribose + Adenine  (cytosol)

2. L-Erythro-4-Hydroxyglutamate:2-Oxoglutarate Aminotransferase, EC 2.6.1.1
   2-Oxoglutarate + erythro-4-hydroxy-L-glutamate(1-) => 4-hydroxy-2-oxoglutarate(2-) + L-glutamate  (cytosol)
   Genes: HMPREF1136_RS07535

3. glutamate 5-kinase, EC 2.7.2.11
   ATP + L-glutamate => ADP + L-Glutamate 5-phosphate  (cytosol)
   Genes: HMPREF1136_RS09610

4. Glutamate-5-semialdehyde dehydrogenase, reversible, EC 1.2.1.41
   L-Glutamate 5-phosphate + proton + Nicotinamide adenine dinucleotide phosphate - reduced <=> L-Glutamate 5-semialdehyde + Nicotinamide adenine dinucleotide phosphate + hydrogenphosphate  (cytosol)
   Genes: HMPREF1136_RS09605

5. methylthioadenosine nucleosidase, EC 3.2.2.16
   5-Methylthioadenosine + Water => 5-Methylthio-D-ribose + Adenine  (cytosol)
   Genes: HMPREF1136_RS06045 and HMPREF1136_RS06045

6. L-ProlineNADP+ 5-oxidoreductase, EC 1.5.1.2
   Nicotinamide adenine dinucleotide phosphate + L-proline <=> 1-Pyrroline-5-carboxylate + 2 proton + Nicotinamide adenine dinucleotide phosphate - reduced  (cytosol)
   Genes: HMPREF1136_RS03855

7. L-ProlineNAD+ 5-Oxidoreductase, EC 1.5.1.2, 1.5.99.8
   Nicotinamide adenine dinucleotide + L-proline => 1-Pyrroline-5-carboxylate + 2 proton + Nicotinamide adenine dinucleotide - reduced  (cytosol)
   Genes: HMPREF1136_RS03855

8. Proline Dehydrogenase, EC 1.5.-.-, 1.5.99.8
   Flavin adenine dinucleotide oxidized + L-proline => 1-Pyrroline-5-carboxylate + Flavin adenine dinucleotide reduced + proton  (cytosol)
   Genes: HMPREF1136_RS02525

9. Proline dehydrogenase (trans-4-Hydroxy-L-proline), EC 1.5.99.8
   trans-4-hydroxy-L-proline + Flavin adenine dinucleotide oxidized <=> L-1-Pyrroline-3-hydroxy-5-carboxylate + Flavin adenine dinucleotide reduced + proton  (cytosol)
   Genes: HMPREF1136_RS02525